One subsystem of Model Exported from COBRA Toolbox (kelseymbLAB/Chang-Lab-Protocols), a genome-scale metabolic model of an organism or community that the file does not name: 10 reactions and 11 genes.

1. DTDP-4-dehydrorhamnose reductase
   Nicotinamide adenine dinucleotide phosphate - reduced + H+ + DTDP-4-dehydro-6-deoxy-L-mannose => Nicotinamide adenine dinucleotide phosphate + dTDP-L-rhamnose  (cytosol)
   Genes: A0A7S7FQ18

2. ATP:D-fructose 6-phosphotransferase, EC 2.7.1.1, 2.7.1.4
   ATP + Beta-D-fructose => ADP + H+ + Beta-D-Fructose 6-phosphate  (cytosol)
   Genes: A0A809MYP6

3. D-Fructose-6-phosphate D-erythrose-4-phosphate-lyase, EC 4.1.2.22
   Phosphate + Beta-D-Fructose 6-phosphate => H2O + Acetyl phosphate + D-Erythrose 4-phosphate  (cytosol)
   Genes: A0A809N3X6

4. Beta-D-Fructose 1,6-bisphosphate 1-phosphohydrolase, EC 3.1.3.11
   H2O + Beta-D-Fructose 1,6-bisphosphate => Phosphate + Beta-D-Fructose 6-phosphate  (cytosol)
   Genes: A0A7S7FR31

5. Cellobiose hydrolase, EC 3.2.1.86
   H2O + 6-Phospho-beta-D-glucosyl-(1,4)-D-glucose => D-glucose + D-Glucose 6-phosphate  (cytosol)
   Genes: A0A7S7JH44 or C7TCL3

6. Maltose phosphorylase, EC 2.4.1.8
   Phosphate + Maltose <=> D-glucose + Beta D Glucose 1 phosphate  (cytosol)
   Genes: Maltosephosphorylase

7. D-mannose-6-phosphate aldose-ketose-isomerase, EC 5.3.1.8
   D-Mannose 6-phosphate => Beta-D-Fructose 6-phosphate  (cytosol)
   Genes: A0A7S7FM96

8. ADP-glucose + Amylose <=> ADP + Amylose
   ADPglucose <=> ADP + H+ + Amylose  (cytosol)
   Genes: A0A7S7JHN6
   Note: added in order to process coomplex sugars properly, this was a fixed version of an AGORA based reaction

9. Amylose <=> Starch
   Amylose <=> Glycogen  (cytosol)
   Genes: A0A809NAH7
   Note: added in order to process coomplex sugars properly, this was a fixed version of an AGORA based reaction

10. Starch <=> Dextrin + Maltose
   2 H2O + 8 Glycogen <=> Maltose + Dextrin  (cytosol)
   Genes: C7TB46
   Note: added in order to process coomplex sugars properly, this was a fixed version of an AGORA based reaction

Subsystem: Carbohydrate Metabolism